AGORA2 Streptococcus mitis SK579: Ubiquinone and other terpenoid-quinone biosynthesis
Organism: Streptococcus mitis SK579
13 reactions.

1. Chorismate pyruvate lyase (CHRPL), EC 4.1.3.40
   chorismate → 4-hydroxybenzoate + Pyruvate  (cytosol)
   MetaNetX MNXR1161

2. Hydroxybenzoate octaprenyltransferase (HBZOPT), EC 2.5.1.39
   4-hydroxybenzoate + all-trans-Octaprenyl diphosphate → 3-Octaprenyl-4-hydroxybenzoate + Diphosphate  (cytosol)
   MetaNetX MNXR55621

3. Octaprenyl-hydroxybenzoate decarboxylase (OPHBDC), EC 4.1.1.-
   3-Octaprenyl-4-hydroxybenzoate + H+ → 2-Octaprenylphenol + CO2  (cytosol)
   MetaNetX MNXR3978

4. 2-Octaprenylphenol hydroxylase (anaerobic) (OPHHX3)
   2-Octaprenylphenol + 2 ATP + 3 H2O + NAD+ → 2-Octaprenyl-6-hydroxyphenol + 2 ADP + 3 H+ + NADH + 2 phosphate  (cytosol)
   MetaNetX MNXR3981

5. 2-octaprenyl-6-hydroxyphenol methylase (OHPHM), EC 2.1.1.222, 2.1.1.64
   2-Octaprenyl-6-hydroxyphenol + S-Adenosyl-L-methionine → 2-Octaprenyl-6-methoxyphenol + S-Adenosyl-L-homocysteine + H+  (cytosol)
   MetaNetX MNXR3953

6. 2-octaprenyl-6-methoxyphenol hydroxylase (anaerobic) (OMPHHX3), EC 1.14.13.-
   2-Octaprenyl-6-methoxyphenol + 2 ATP + 3 H2O + NAD+ → 2-Octaprenyl-6-methoxy-1,4-benzoquinol + 2 ADP + 3 H+ + NADH + 2 phosphate  (cytosol)

7. 2-Octaprenyl-6-methoxy-benzoquinol methylase (OMBZLM), EC 2.1.1.201
   2-Octaprenyl-6-methoxy-1,4-benzoquinol + S-Adenosyl-L-methionine → 2-Octaprenyl-3-methyl-6-methoxy- 1,4-benzoquinol + S-Adenosyl-L-homocysteine + H+  (cytosol)
   MetaNetX MNXR69584

8. 2-Octaprenyl-3-methyl-6-methoxy-1,4-benzoquinol hydroxylase (anaerobic) (OMMBLHX3), EC 1.14.13.-
   2-Octaprenyl-3-methyl-6-methoxy- 1,4-benzoquinol + 2 ATP + 3 H2O + NAD+ → 2-Octaprenyl-3-methyl-5-hydroxy-6-methoxy-1,4-benzoquinol + 2 ADP + 3 H+ + NADH + 2 phosphate  (cytosol)
   MetaNetX MNXR69587

9. 3-Dimethylubiquinonol 3-methyltransferase (DMQMT), EC 2.1.1.64
   2-Octaprenyl-3-methyl-5-hydroxy-6-methoxy-1,4-benzoquinol + S-Adenosyl-L-methionine → S-Adenosyl-L-homocysteine + H+ + Ubiquinol-8  (cytosol)
   MetaNetX MNXR1632

10. S-adenosylmethione:2-demthylmenaquinone methyltransferase (menaquinone 7), reversed (AMMQT7rev), EC 2.1.1.163
   S-Adenosyl-L-homocysteine + H+ + Menaquinone 7 → 2-Demethylmenaquinone 7 + S-Adenosyl-L-methionine  (cytosol)
   MetaNetX MNXR81103

11. 1,4-dihydroxy-2-naphthoate polyprenyltransferase (DHNAOT7), EC 2.5.1.74
   2-Demethylmenaquinone 7 + CO2 + NADH + Diphosphate → 1,4-Dihydroxy-2-naphthoate + all-trans-Heptaprenyl diphosphate + NAD+  (cytosol)
   MetaNetX MNXR79883

12. 1,4-dihydroxy-2-naphthoate octaprenyltransferase (DHNAOT4), EC 2.5.1.74
   1,4-Dihydroxy-2-naphthoate + H+ + all-trans-Octaprenyl diphosphate → 2-Demethylmenaquinol 8 + CO2 + Diphosphate  (cytosol)
   MetaNetX MNXR55224

13. S-adenosylmethione:2-demthylmenaquinone methyltransferase (menaquinone 8) (AMMQT8)
   2-Demethylmenaquinone 8 + S-Adenosyl-L-methionine → S-Adenosyl-L-homocysteine + H+ + Menaquinone 8  (cytosol)